AGORA2 Escherichia coli 90 0039: Fructose and mannose metabolism
Organism: Escherichia coli 90 0039
33 reactions and 58 genes.

reaction | equation | compartment | EC | gene rule | PMID
Alditol:NADP+ 1-oxidoreductase | Glycitol + Nicotinamide adenine dinucleotide phosphate ⇌ Aldose + proton + Nicotinamide adenine dinucleotide phosphate - reduced | cytosol | - | WP_001186359.1 | -
Alditol:NAD+ 1-oxidoreductase | Glycitol + Nicotinamide adenine dinucleotide ⇌ Aldose + proton + Nicotinamide adenine dinucleotide - reduced | cytosol | - | WP_001186359.1 | -
alpha-D-Glucose:NADP+ 1-oxidoreductase | Nicotinamide adenine dinucleotide phosphate + D-glucitol ⇌ D-glucose + proton + Nicotinamide adenine dinucleotide phosphate - reduced | cytosol | - | WP_001186359.1 | -
xylose isomerase | D-glucose ⇌ D-Fructose | cytosol | 5.3.1.5 | (BC82_RS05265 or WP_001149589.1) or (WP_000789986.1 or BC82_RS02910) | -
D-Fructose 2-phosphate phosphatase | beta-D-Fructose 2-phosphate + Water ⇌ D-Fructose + proton + hydrogenphosphate | cytosol | - | WP_001302045.1 | -
Hexokinase (D-Fructose:ATP) | ATP + D-Fructose → ADP + D-Fructose 6-phosphate + proton | cytosol | 2.7.1.1, 2.7.1.4 | - | -
ADP:D-fructose-6-phosphate 1-phosphotransferase | ADP + D-Fructose 6-phosphate ⇌ AMP + D-Fructose 1,6-bisphosphate + proton | cytosol | - | BC82_RS04230 or WP_000621641.1 or WP_001300603.1 | -
mannitol-1-phosphate 5-dehydrogenase | D-Mannitol 1-phosphate + Nicotinamide adenine dinucleotide ⇌ D-Fructose 6-phosphate + proton + Nicotinamide adenine dinucleotide - reduced | cytosol | 1.1.1.17 | (WP_000645404.1 or WP_071525045.1 or BC82_RS05135) or (WP_071525045.1 or BC82_RS05135 or WP_000645404.1) | -
Mannose-6-Phosphate Isomerase | D-Mannose 6-phosphate ⇌ D-Fructose 6-phosphate | cytosol | 5.3.1.8 | BC82_RS13160 or BC82_RS15660 or BC82_RS13070 or WP_001170658.1 | -
sorbitol-6-phosphate dehydrogenase | Nicotinamide adenine dinucleotide + D-Sorbitol 6-phosphate ⇌ D-Fructose 6-phosphate + proton + Nicotinamide adenine dinucleotide - reduced | cytosol | 1.1.1.140 | (BC82_RS09585 or BC82_RS02935 or WP_001195421.1) or (WP_001195421.1 or BC82_RS02935 or BC82_RS09585) | -
Ketohexokinase | ATP + D-Fructose → ADP + D-Fructose 1-phosphate + proton | cytosol | 2.7.1.3 | BC82_RS03170 | -
D-Fructose 1-Phosphate D-Glyceraldehyde-3-Phosphate-Lyase | D-Fructose 1-phosphate ⇌ Dihydroxyacetone phosphate + D-Glyceraldehyde | cytosol | 4.1.2.13 | (BC82_RS30820 or BC82_RS08455) or WP_000440775.1 | -
L-fuculose 1-phosphate aldolase | L-Fuculose 1-phosphate ⇌ Dihydroxyacetone phosphate + (S)-lactaldehyde | cytosol | 4.1.2.17 | BC82_RS09105 or BC82_RS07490 | -
Rhamnulose-1-phosphate aldolase | L-Rhamnulose 1-phosphate ⇌ Dihydroxyacetone phosphate + (S)-lactaldehyde | cytosol | 4.1.2.19 | BC82_RS03545 or WP_001179721.1 | -
Triokinase | ATP + D-Glyceraldehyde → ADP + Glyceraldehyde 3-phosphate + proton | cytosol | 2.7.1.28 | WP_000706350.1 or WP_001301934.1 or BC82_RS22500 | -
alpha-D-mannosyl-3-phosphoglycerate phosphohydrolase | 2-(alpha-D-Mannosyl)-3-phosphoglycerate + Water ⇌ proton + 2(alpha-D-Mannosyl)-D-glycerate + hydrogenphosphate | cytosol | - | WP_001303848.1 | -
ATP:erythritol 4-phosphotransferase | ATP + Erythritol ⇌ ADP + D-Erythritol 4-phosphate | cytosol | - | BC82_RS03425 or WP_000136788.1 | -
Fructose-2, 6-Bisphosphate 2-Phosphatase | beta-D-fructofuranose 2,6-bisphosphate(4-) + Water → D-Fructose 6-phosphate + hydrogenphosphate | cytosol | 3.1.3.46 | BC82_RS22685 | -
L-fucose isomerase | L-fucose ⇌ L-fuculose | cytosol | 5.3.1.25 | BC82_RS09095 or WP_001503152.1 | -
L-fuculokinase | ATP + L-fuculose → ADP + L-Fuculose 1-phosphate + proton | cytosol | 2.7.1.51 | WP_000808390.1 or BC82_RS09090 | -
Fucokinase | ATP + L-fucose → ADP + L-Fucose 1-phosphate + proton | cytosol | 2.7.1.52 | BC82_RS12155 or WP_000091263.1 | -
Hexokinase (D-Mannose:ATP) | ATP + D-Mannose → ADP + proton + D-Mannose 6-phosphate | cytosol | 2.7.1.1, 2.7.1.7 | - | -
Phosphomannomutase | D-Mannose 1-phosphate ⇌ D-Mannose 6-phosphate | cytosol | 5.4.2.8 | BC82_RS13075 or BC82_RS13165 | -
Mannose-1-Phosphate Guanylyltransferase (GDP) | GDP + proton + D-Mannose 1-phosphate → GDP-alpha-D-mannose(2-) + hydrogenphosphate | cytosol | 2.7.7.22 | (BC82_RS13070 or BC82_RS13160) or (BC82_RS13070 or BC82_RS13160) | -
GDP-D-Mannose Dehydratase | GDP-alpha-D-mannose(2-) → GDP-4-dehydro-6-deoxy-alpha-D-mannose(2-) + Water | cytosol | 4.2.1.47 | WP_000048190.1 or BC82_RS13145 or WP_000169624.1 or BC82_RS13050 | -
GDP-L-Fucose Synthase | GDP-4-dehydro-6-deoxy-alpha-D-mannose(2-) + proton + Nicotinamide adenine dinucleotide phosphate - reduced → GDP-L-fucose(2-) + Nicotinamide adenine dinucleotide phosphate | cytosol | 1.1.1.271 | BC82_RS13055 or BC82_RS13150 | -
Alpha-galactosidase (EC 3.2.1.22) | Water + mannotriose (beta-1,4) ⇌ D-Galactose + Melibiose | cytosol | 3.2.1.22 | BC82_RS02365 | -
mannitol 1 phosphatase | Water + D-Mannitol 1-phosphate → D-Mannitol + hydrogenphosphate | cytosol | - | BC82_RS19780 | -
L-rhamnose isomerase | L-Rhamnose ⇌ L-Rhamnulose | cytosol | 5.3.1.14 | (BC82_RS03540 or WP_001301857.1) or (BC82_RS03540 or WP_001301857.1) | -
rhamnulokinase | ATP + L-Rhamnulose → ADP + proton + L-Rhamnulose 1-phosphate | cytosol | 2.7.1.5 | BC82_RS03535 or WP_000144081.1 | -
salicylaldehyde:NAD+ oxidoreductase | Water + Nicotinamide adenine dinucleotide + Salicylaldehyde ⇌ 2 proton + Nicotinamide adenine dinucleotide - reduced + Salicylic acid, o-Hydroxybenzoic acid | cytosol | - | WP_000799956.1 or BC82_RS06125 | -
L-sorbose 1-phosphate reductase | Nicotinamide adenine dinucleotide phosphate - reduced + L-Sorbose 1-phosphate ⇌ Nicotinamide adenine dinucleotide phosphate + D-Sorbitol 6-phosphate | cytosol | 1.1.1.- | BC82_RS02960 or WP_000858548.1 | -
Xylitol:NADP+ oxidoreductase | Nicotinamide adenine dinucleotide phosphate + xylitol ⇌ proton + Nicotinamide adenine dinucleotide phosphate - reduced + aldehydo-D-xylose | cytosol | 1.1.1.179 | WP_001186359.1 | -

Genes: BC82_RS04230, WP_000621641.1, WP_001300603.1, WP_001186359.1, WP_001303848.1, WP_001302045.1, BC82_RS03425, WP_000136788.1, BC82_RS30820, BC82_RS08455, WP_000440775.1, BC82_RS22685, BC82_RS09095, WP_001503152.1, WP_000808390.1, BC82_RS09090, BC82_RS09105, BC82_RS07490, BC82_RS12155, WP_000091263.1, BC82_RS13055, BC82_RS13150, WP_000048190.1, BC82_RS13145, WP_000169624.1, BC82_RS13050, BC82_RS03170, WP_000645404.1, WP_071525045.1, BC82_RS05135, BC82_RS13070, BC82_RS13160, BC82_RS15660, WP_001170658.1, BC82_RS02365, BC82_RS19780, BC82_RS13075, BC82_RS13165, BC82_RS03540, WP_001301857.1, BC82_RS03535, WP_000144081.1, BC82_RS03545, WP_001179721.1, BC82_RS09585, BC82_RS02935, WP_001195421.1, WP_000799956.1, BC82_RS06125, BC82_RS02960, WP_000858548.1, WP_000706350.1, WP_001301934.1, BC82_RS22500, BC82_RS05265, WP_001149589.1, WP_000789986.1, BC82_RS02910